Citrate cycle (TCA cycle) - Blattabacterium sp. (Blatta orientalis)
KEGG pathway bbq00020
Organism: Blattabacterium sp. (Blatta orientalis) (Prokaryotes > Bacteria > Bacteroidota > Blattabacterium)
Derived from the reference map by orthology, which does not show that the pathway is active here.
Class: Metabolism > Carbohydrate metabolism

The citrate cycle (TCA cycle, Krebs cycle) is an important aerobic pathway for the final steps of the oxidation of carbohydrates and fatty acids. The cycle starts with acetyl-CoA, the activated form of acetate, derived from glycolysis and pyruvate oxidation for carbohydrates and from beta oxidation of fatty acids. The two-carbon acetyl group in acetyl-CoA is transferred to the four-carbon compound of oxaloacetate to form the six-carbon compound of citrate. In a series of reactions two carbons in citrate are oxidized to CO2 and the reaction pathway supplies NADH for use in the oxidative phosphorylation and other metabolic processes. The pathway also supplies important precursor metabolites including 2-oxoglutarate. At the end of the cycle the remaining four-carbon part is transformed back to oxaloacetate. According to the genome sequence data, many organisms seem to lack genes for the full cycle, but contain genes for specific segments.

## Citrate cycle, second carbon oxidation, 2-oxoglutarate => oxaloacetate (module M00011, complete in this genome)
1) 2-Oxoglutarate + Enzyme N6-(lipoyl)lysine => [Dihydrolipoyllysine-residue succinyltransferase] S-succinyldihydrolipoyllysine. 2-Oxoglutarate + Thiamin diphosphate <=> 3-Carboxy-1-hydroxypropyl-ThPP + CO2 (R00621, EC 1.2.4.2). Catalysed by 2-oxoglutarate dehydrogenase E1 component: BLBBOR_592. Then: 3-Carboxy-1-hydroxypropyl-ThPP + Enzyme N6-(lipoyl)lysine <=> [Dihydrolipoyllysine-residue succinyltransferase] S-succinyldihydrolipoyllysine + Thiamin diphosphate (R03316, EC 1.2.4.2). Catalysed by 2-oxoglutarate dehydrogenase E1 component: BLBBOR_592. Alternatively: 2-Oxoglutarate + Enzyme N6-(lipoyl)lysine <=> [Dihydrolipoyllysine-residue succinyltransferase] S-succinyldihydrolipoyllysine + CO2 (R01700, EC 1.2.4.2). Catalysed by 2-oxoglutarate dehydrogenase E1 component: BLBBOR_592.
2) [Dihydrolipoyllysine-residue succinyltransferase] S-succinyldihydrolipoyllysine <=> Succinyl-CoA + Enzyme N6-(dihydrolipoyl)lysine. Succinyl-CoA + Enzyme N6-(dihydrolipoyl)lysine <=> CoA + [Dihydrolipoyllysine-residue succinyltransferase] S-succinyldihydrolipoyllysine (R02570, EC 2.3.1.61). Catalysed by 2-oxoglutarate dehydrogenase E2 component (dihydrolipoamide succinyltransferase): BLBBOR_591, BLBBOR_012.
3) Enzyme N6-(dihydrolipoyl)lysine <=> Enzyme N6-(lipoyl)lysine. Enzyme N6-(dihydrolipoyl)lysine + NAD+ <=> Enzyme N6-(lipoyl)lysine + NADH + H+ (R07618, EC 1.8.1.4). Catalysed by dihydrolipoyl dehydrogenase: BLBBOR_218, BLBBOR_151.
4) Succinyl-CoA <=> Succinate. ATP + Succinate + CoA <=> ADP + Orthophosphate + Succinyl-CoA (R00405, EC 6.2.1.5). Catalysed by succinyl-CoA synthetase alpha subunit: BLBBOR_041; succinyl-CoA synthetase beta subunit: BLBBOR_587.
5) Succinate <=> Fumarate. Quinone + Succinate <=> Hydroquinone + Fumarate (R02164, EC 1.3.5.1). Catalysed by succinate dehydrogenase flavoprotein subunit: BLBBOR_156; succinate dehydrogenase iron-sulfur subunit: BLBBOR_157; succinate dehydrogenase cytochrome b subunit: BLBBOR_155.
6) Fumarate <=> (S)-Malate. (S)-Malate <=> Fumarate + H2O (R01082, EC 4.2.1.2). Catalysed by fumarate hydratase, class II: BLBBOR_533.
7) (S)-Malate <=> Oxaloacetate. (S)-Malate + NAD+ <=> Oxaloacetate + NADH + H+ (R00342, EC 1.1.1.37). Catalysed by malate dehydrogenase: BLBBOR_613.

## Pyruvate oxidation, pyruvate => acetyl-CoA (module M00307, complete in this genome)
1) Pyruvate + Thiamin diphosphate => 2-(alpha-Hydroxyethyl)thiamine diphosphate. Pyruvate + Thiamin diphosphate <=> 2-(alpha-Hydroxyethyl)thiamine diphosphate + CO2 (R00014, EC 1.2.4.1). Catalysed by pyruvate dehydrogenase E1 component subunit alpha: BLBBOR_101; pyruvate dehydrogenase E1 component subunit beta: BLBBOR_442.
2) 2-(alpha-Hydroxyethyl)thiamine diphosphate + Enzyme N6-(lipoyl)lysine <=> [Dihydrolipoyllysine-residue acetyltransferase] S-acetyldihydrolipoyllysine + Thiamin diphosphate (R03270, EC 1.2.4.1). Catalysed by pyruvate dehydrogenase E1 component subunit alpha: BLBBOR_101; pyruvate dehydrogenase E1 component subunit beta: BLBBOR_442.
3) [Dihydrolipoyllysine-residue acetyltransferase] S-acetyldihydrolipoyllysine <=> Acetyl-CoA + Enzyme N6-(dihydrolipoyl)lysine. Acetyl-CoA + Enzyme N6-(dihydrolipoyl)lysine <=> CoA + [Dihydrolipoyllysine-residue acetyltransferase] S-acetyldihydrolipoyllysine (R02569, EC 2.3.1.12). Catalysed by pyruvate dehydrogenase E2 component (dihydrolipoyllysine-residue acetyltransferase): BLBBOR_100.
  Alternative to steps 1-3: Pyruvate => Acetyl-CoA. Pyruvate + CoA + NAD+ <=> Acetyl-CoA + CO2 + NADH + H+ (R00209, EC 1.2.1.104). Catalysed by pyruvate dehydrogenase E1 component subunit alpha: BLBBOR_101; pyruvate dehydrogenase E1 component subunit beta: BLBBOR_442; dihydrolipoyl dehydrogenase: BLBBOR_218, BLBBOR_151; pyruvate dehydrogenase E2 component (dihydrolipoyllysine-residue acetyltransferase): BLBBOR_100.
4) Enzyme N6-(dihydrolipoyl)lysine <=> Enzyme N6-(lipoyl)lysine. Reaction R07618 (BLBBOR_218, BLBBOR_151), as in step 3 of module M00011.

## Further reactions
  Oxaloacetate => Phosphoenolpyruvate. ATP + Oxaloacetate <=> ADP + Phosphoenolpyruvate + CO2 (R00341, EC 4.1.1.49). Catalysed by phosphoenolpyruvate carboxykinase (ATP): BLBBOR_079.

## Modules complete in this genome
  Citrate cycle, second carbon oxidation, 2-oxoglutarate => oxaloacetate (M00011)
  Gluconeogenesis, oxaloacetate => fructose-6P (M00003)
  Pyruvate oxidation, pyruvate => acetyl-CoA (M00307)
